One subsystem of Gut microbiome atlas model msp_0921, a genome-scale metabolic model of Ruminococcus sp. UBA1828 (metagenomic species pangenome msp_0921): 50 reactions.
The model file names no subsystems; reactions are grouped by the subsystem or pathway that their identifiers have in BiGG, VMH, KEGG or MetaCyc, so a group may be only a fragment of its pathway.

1. ATP phosphohydrolase (protein-secreting), EC 3.6.1.3, 3.6.1.5, 3.6.1.8, 3.6.1.15, 3.6.3.1, 3.6.3.2, 3.6.3.3, 3.6.3.4, 3.6.3.5, 3.6.3.6, 3.6.3.7, 3.6.3.8, 3.6.3.9, 3.6.3.10, 3.6.3.11, 3.6.3.12, 3.6.3.14, 3.6.3.15, 3.6.3.16, 3.6.3.17, 3.6.3.18, 3.6.3.19, 3.6.3.20, 3.6.3.21, 3.6.3.22, 3.6.3.23, 3.6.3.24, 3.6.3.25, 3.6.3.26, 3.6.3.27, 3.6.3.28, 3.6.3.29, 3.6.3.30, 3.6.3.31, 3.6.3.32, 3.6.3.33, 3.6.3.34, 3.6.3.35, 3.6.3.36, 3.6.3.37, 3.6.3.38, 3.6.3.39, 3.6.3.40, 3.6.3.41, 3.6.3.42, 3.6.3.43, 3.6.3.44, 3.6.3.46, 3.6.3.47, 3.6.3.48, 3.6.3.49, 3.6.3.50, 3.6.3.51, 3.6.3.52, 3.6.3.53, 3.6.4.1, 3.6.4.2, 3.6.4.3, 3.6.4.4, 3.6.4.5, 3.6.4.6, 3.6.4.7, 3.6.4.8, 3.6.4.9, 3.6.4.10, 3.6.4.11, 3.6.1.-
   H2O + ATP -> ADP + Phosphate + H+  (cytosol)

2. ATP pyrophosphate-lyase (cyclizing), EC 4.6.1.1
   ATP -> PPi + cAMP  (cytosol)

3. ATP:AMP phosphotransferase, EC 2.7.4.3
   ATP + AMP <-> 2 ADP  (cytosol)

4. Urea amidohydrolase, EC 3.5.1.5
   H2O + 2 H+ + Urea -> CO2 + 2 NH3  (cytosol)

5. P1,P4-Bis(5'-adenosyl) tetraphosphate nucleotidohydrolase, EC 3.6.1.17
   H2O + AppppA -> ATP + AMP  (cytosol)

6. Guanosine 5'-triphosphate pyrophosphohydrolase, EC 3.6.1.8, 3.6.1.19
   H2O + GTP -> PPi + GMP  (cytosol)

7. ATP:(d)GMP phosphotransferase, EC 2.7.4.8
   ATP + GMP <-> ADP + GDP  (cytosol)

8. Xanthosine-5'-phosphate:ammonia ligase (AMP-forming), EC 6.3.4.1, 6.3.5.2
   ATP + NH3 + XMP <-> PPi + AMP + H+ + GMP  (cytosol)

9. ATP:GTP 3'-pyrophosphotransferase, EC 2.7.6.5
   ATP + GTP -> AMP + Guanosine 5'-triphosphate,3'-diphosphate  (cytosol)

10. Guanosine 3'-diphosphate 5'-triphosphate 5'-phosphohydrolase, EC 3.6.1.11, 3.6.1.40
   H2O + Guanosine 5'-triphosphate,3'-diphosphate -> Phosphate + H+ + Guanosine 3',5'-bis(diphosphate)  (cytosol)

11. GTP:pyruvate O2-phosphotransferase, EC 2.7.1.40
   GDP + Phosphoenolpyruvate -> Pyruvate + GTP  (cytosol)

12. GTP pyrophosphate-lyase (cyclizing), EC 4.6.1.1, 4.6.1.2
   GTP -> PPi + cGMP  (cytosol)

13. Inosine 5'-triphosphate pyrophosphohydrolase, EC 3.6.1.8, 3.6.1.19
   H2O + ITP -> PPi + IMP  (cytosol)

14. IMP 1,2-hydrolase (decyclizing), EC 3.5.4.10
   H2O + IMP <-> FAICAR  (cytosol)

15. IMP:NAD+ oxidoreductase, EC 1.1.1.205
   H2O + NAD + IMP <-> NADH + H+ + XMP  (cytosol)

16. Xanthosine-5'-phosphate:L-glutamine amido-ligase (AMP-forming), EC 6.3.5.2
   H2O + ATP + L-Glutamine + XMP -> PPi + AMP + L-Glutamate + H+ + GMP  (cytosol)

17. IMP:L-aspartate ligase (GDP-forming), EC 6.3.4.4
   GTP + L-Aspartate + IMP <-> Phosphate + GDP + 2 H+ + Adenylosuccinate  (cytosol)

18. N6-(1,2-Dicarboxyethyl)AMP AMP-lyase, EC 4.3.2.2
   Adenylosuccinate <-> AMP + Fumarate  (cytosol)

19. 1-(5'-Phosphoribosyl)-5-amino-4-(N-succinocarboxamide)-imidazole, EC 4.3.2.2
   SAICAR <-> Fumarate + AICAR  (cytosol)

20. 10-Formyltetrahydrofolate:5'-phosphoribosyl-5-amino-4-, EC 2.1.2.3
   10-Formyltetrahydrofolate + AICAR -> Tetrahydrofolate + FAICAR  (cytosol)

21. ADPribose ribophosphohydrolase, EC 3.6.1.13
   H2O + ADPribose -> AMP + ribose-5-phosphate  (cytosol)

22. 5-Phosphoribosylamine:pyrophosphate phosphoribosyltransferase, EC 2.4.2.14
   H2O + L-Glutamine + PRPP -> PPi + L-Glutamate + 5-Phosphoribosylamine  (cytosol)

23. 5-Phospho-D-ribosylamine:glycine ligase (ADP-forming), EC 6.3.4.13
   ATP + Glycine + 5-Phosphoribosylamine -> ADP + Phosphate + H+ + GAR  (cytosol)

24. 10-Formyltetrahydrofolate:5'-phosphoribosylglycinamide, EC 2.1.2.2
   10-Formyltetrahydrofolate + GAR -> H+ + Tetrahydrofolate + N-Formyl-GAR  (cytosol)

25. 5'-Phosphoribosylformylglycinamide:L-glutamine amido-ligase, EC 6.3.5.3
   H2O + ATP + L-Glutamine + N-Formyl-GAR -> ADP + Phosphate + L-Glutamate + H+ + 5'-Phosphoribosylformylglycinamidine  (cytosol)

26. 2-(Formamido)-N1-(5-phosphoribosyl)acetamidine cyclo-ligase, EC 6.3.3.1
   ATP + 5'-Phosphoribosylformylglycinamidine <-> ADP + Phosphate + H+ + AIR  (cytosol)

27. P1,P4-Bis(5'-nucleosyl)-tetraphosphate nucleotidohydrolase, EC 3.6.1.17
   H2O + GppppG -> GTP + GMP  (cytosol)

28. Adenosine:orthophosphate ribosyltransferase, EC 2.4.2.1
   Phosphate + H+ + Adenosine <-> Adenine + Ribose 1-phosphate  (cytosol)

29. AMP:pyrophosphate phosphoribosyltransferase, EC 2.4.2.7, 2.4.2.8
   PRPP + Adenine -> PPi + AMP  (cytosol)

30. Deoxyadenosine:orthophosphate ribosyltransferase, EC 2.4.2.1, 2.4.2.4
   Phosphate + H+ + Deoxyadenosine <-> Adenine + deoxyribose-1-phosphate  (cytosol)

31. Deoxyguanosine:orthophosphate ribosyltransferase, EC 2.4.2.1, 2.4.2.4
   Phosphate + H+ + Deoxyguanosine <-> Guanine + deoxyribose-1-phosphate  (cytosol)

32. GMP:pyrophosphate phosphoribosyltransferase, EC 2.4.2.7, 2.4.2.8, 2.4.2.22
   PRPP + Guanine -> PPi + GMP  (cytosol)

33. guanosine:orthophosphate ribosyltransferase, EC 2.4.2.1, 2.4.2.15
   Phosphate + H+ + Guanosine <-> Guanine + Ribose 1-phosphate  (cytosol)

34. inosine:orthophosphate ribosyltransferase, EC 2.4.2.1, 2.4.2.15
   Phosphate + H+ + Inosine <-> HYXN + Ribose 1-phosphate  (cytosol)

35. IMP:pyrophosphate phosphoribosyltransferase, EC 2.4.2.8
   PRPP + HYXN -> PPi + IMP  (cytosol)

36. Deoxyinosine:orthophosphate ribosyltransferase, EC 2.4.2.1, 2.4.2.4
   Phosphate + H+ + Deoxyinosine <-> HYXN + deoxyribose-1-phosphate  (cytosol)

37. Xanthosine:orthophosphate ribosyltransferase, EC 2.4.2.1
   Phosphate + H+ + Xanthosine <-> XAN + Ribose 1-phosphate  (cytosol)

38. XMP:pyrophosphate phosphoribosyltransferase, EC 2.4.2.22, 2.4.2.8
   PRPP + XAN -> PPi + XMP  (cytosol)

39. P1,P4-Bis(5'-nucleosyl)-tetraphosphate nucleotidohydrolase, EC 3.6.1.17
   H2O + XppppX -> XMP + XTP  (cytosol)

40. XTP pyrophosphohydrolase, EC 3.6.1.19
   H2O + XTP -> PPi + XMP  (cytosol)

41. 2'-Deoxyinosine-5'-triphosphate pyrophosphohydrolase, EC 3.6.1.19
   H2O + dITP -> PPi + dIMP  (cytosol)

42. 1-(5'-Phosphoribosyl)-5-amino-4-imidazolecarboxamide:pyrophosphate, EC 2.4.2.7
   PRPP + 5-Amino-4-imidazolecarboxyamide -> PPi + AICAR  (cytosol)

43. 1-(5-Phosphoribosyl)-5-amino-4-carboxyimidazole:L-aspartate ligase, EC 6.3.2.6
   ATP + L-Aspartate + 5'-Phosphoribosyl-4-carboxy-5-aminoimidazole -> ADP + Phosphate + 2 H+ + SAICAR  (cytosol)

44. 5-carboxyamino-1-(5-phospho-D-ribosyl)imidazole carboxymutase, EC 5.4.99.18
   5'-Phosphoribosyl-4-carboxy-5-aminoimidazole -> H+ + 5-phosphoribosyl-5-carboxyaminoimidazole  (cytosol)

45. Ribonucleotide reductase: GTP, EC 1.17.4.2
   GTP + trdrd -> H2O + dGTP + trdox  (cytosol)

46. 2'-Deoxyguanosine 5'-triphosphate pyrophosphohydrolase, EC 3.6.1.19
   H2O + dGTP -> PPi + dGMP  (cytosol)

47. 2'-Deoxyguanosine 5'-monophosphate phosphohydrolase, EC 3.1.3.5, 3.1.3.5
   H2O + dGMP -> Phosphate + H+ + Deoxyguanosine  (cytosol)

48. dGTP triphosphohydrolase, EC 3.1.5.1
   H+ + Deoxyguanosine + Triphosphate -> H2O + dGTP  (cytosol)

49. ATP:(d)GMP phosphotransferase, EC 2.7.4.12, 2.7.4.8
   ATP + dGMP <-> ADP + dGDP  (cytosol)

50. dATP:pyruvate O2-phosphotransferase, EC 2.7.1.40
   Phosphoenolpyruvate + dGDP -> Pyruvate + dGTP  (cytosol)

Subsystem: Purine metabolism